UDP-N-acetylmuramoyl-pentapeptide biosynthesis III (meso-diaminopimelate containing) in an organism or community that the file does not name
Subsystem of SRR22360824_bin.17 (ParkinsonLab/Chicken_microbiome), a genome-scale metabolic model of an organism or community that the file does not name. It holds 8 reactions and 6 genes.

1. Phosphoenolpyruvate:UDP-N-acetyl-D-glucosamine 1-carboxyvinyl-transferase (rxn00461_c0), EC 2.5.1.7
   Phosphoenolpyruvate + UDP-N-acetylglucosamine -> Phosphate + UDP-N-acetylglucosamine enolpyruvate  (cytosol)
   Genes: k141_134918_140008_141261

2. UDP-N-acetylmuramate:NADP+ oxidoreductase (rxn02284_c0), EC 1.3.1.98, 1.1.1.158
   H+ + NADH + UDP-N-acetylglucosamine enolpyruvate -> NAD + UDP-MurNAc  (cytosol)
   Genes: k141_212487_24415_23564

3. UDP-N-acetylmuramate:L-alanine ligase (ADP-forming) (rxn02286_c0), EC 6.3.2.8
   ATP + UDP-MurNAc + L-Alanine -> Phosphate + H+ + ADP + UDP-N-acetylmuramoyl-L-alanine  (cytosol)
   Genes: k141_42519_41409_40057

4. UDP-N-acetylmuramate:NADP+ oxidoreductase (rxn02285_c0), EC 1.3.1.98, 1.1.1.158
   H+ + NADPH + UDP-N-acetylglucosamine enolpyruvate -> NADP + UDP-MurNAc  (cytosol)
   Genes: k141_212487_24415_23564

5. D-AlanineD-Alanine ligase (ADP-forming) (rxn00851_c0), EC 6.3.2.4
   ATP + 2 D-Alanine -> Phosphate + H+ + ADP + Ala-Ala  (cytosol)
   Genes: k141_118127_21864_20869

6. UDP-N-acetylmuramoyl-L-alanyl-D-glutamyl-L-lysine:alanyl-D-alanine ligase (ADP-forming) (rxn03140_c0), EC 6.3.2.10
   ATP + Ala-Ala + UDP-N-acetylmuramoyl-L-alanyl-D-glutamyl-L-lysine -> Phosphate + H+ + ADP + UDP-N-acetylmuramoyl-L-alanyl-D-glutamyl-L-lysyl-D-alanyl-D-alanine  (cytosol)
   Genes: k141_134918_127266_125962

7. UDP-N-acetylmuramoyl-L-alanyl-D-glutamyl-meso-2,6-diaminoheptanedioate:D-alanyl-D-alanine ligase(ADP-forming) (rxn03164_c0), EC 6.3.2.10
   ATP + Ala-Ala + UDP-N-acetylmuramoyl-L-alanyl-D-gamma-glutamyl-meso-2-6-diaminopimelate -> Phosphate + H+ + ADP + UDP-N-acetylmuramoyl-L-alanyl-D-glutamyl-6-carboxy-L-lysyl-D-alanyl- D-alanine  (cytosol)
   Genes: k141_134918_127266_125962

8. UDP-N-acetylmuramoyl-L-alanyl-D-glutamate:(L)-meso-2,6-diaminoheptanedioate gamma-ligase (ADP-forming) (rxn02011_c0), EC 6.3.2.13
   ATP + UDP-N-acetylmuramoyl-L-alanyl-D-glutamate + meso-2,6-Diaminopimelate -> Phosphate + H+ + ADP + UDP-N-acetylmuramoyl-L-alanyl-D-gamma-glutamyl-meso-2-6-diaminopimelate  (cytosol)
   Genes: k141_27493_10153_11610